1284686.3 (emmamglass/ProbioticsAndWomensHealth): Thiamine metabolism
Organism: Anaerococcus lactolyticus S7-1-13
8 reactions and 7 genes.
The model file names no subsystems; reactions are grouped by the subsystem or pathway that their identifiers have in BiGG, VMH, KEGG or MetaCyc, so a group may be only a fragment of its pathway.
Identifiers like csq:CSCA_2523 are KEGG genes, often of other species, which seem to stand in for this genome's matching genes.

- Toxopyrimidine + 4-Methyl-5--2-hydroxyethyl-thiazole → H2O + Thiamin in the cytosol. Thiamin Hydrolase (EC 3.5.99.2), encoded by csq:CSCA_2523.
- ATP + Thiamin ⇌ AMP + TPP + H+ in the cytosol. Thiamine Pyrophosphokinase (EC 2.7.6.2), encoded by apr:Apre_0410.
- TPP + H2O ⇌ Phosphate + H+ + Thiamine phosphate in the cytosol. Thiamin Diphosphate Phosphohydrolase (EC 3.6.1.15), encoded by apr:Apre_0668 or psuu:Psuf_007680.
- Thiamine phosphate + H2O → Thiamin + Phosphate + H+ in the cytosol. Rxnqt-4191.D (EC 3.1.3.-, 3.1.3.100, 3.1.3.2), encoded by apr:Apre_0668 or psuu:Psuf_007680.
- 4-Methyl-5--2-phosphoethyl-thiazole + 4-Amino-2-methyl-5-diphosphomethylpyrimidine + H+ ⇌ PPi + Thiamine phosphate in the cytosol. Tmp-Ppase (EC 2.5.1.3), encoded by apr:Apre_1628.
- ATP + 4-Methyl-5--2-hydroxyethyl-thiazole ⇌ ADP + H+ + 4-Methyl-5--2-phosphoethyl-thiazole in the cytosol. Hydroxyethylthiazole Kinase (EC 2.7.1.50), encoded by apr:Apre_1629.
- ATP + Toxopyrimidine ⇌ ADP + H+ + 4-Amino-5-phosphomethyl-2-methylpyrimidine in the cytosol. Hydroxymethylpyrimidine Kinase (Phosphorylating) (EC 2.7.1.49), encoded by phx:KGNDJEFE_01159.
- 4-Amino-5-phosphomethyl-2-methylpyrimidine + ATP ⇌ ADP + 4-Amino-2-methyl-5-diphosphomethylpyrimidine in the cytosol. Hydroxymethylpyrimidine Phosphokinase (EC 2.7.4.7), encoded by phx:KGNDJEFE_01159.

Genes: apr:Apre_0668, psuu:Psuf_007680, csq:CSCA_2523, apr:Apre_0410, apr:Apre_1628, apr:Apre_1629, phx:KGNDJEFE_01159